AGORA2 Enterobacter cloacae subsp cloacae ENHKU01: Glyoxylate and dicarboxylate metabolism
Organism: Enterobacter cloacae subsp cloacae ENHKU01
9 reactions and 26 genes.

- 2-Hydroxy-3-oxoadipate + Carbon dioxide <-> 2-Oxoglutarate + glyoxylate + proton in the cytosol. 2-Hydroxy-3-oxoadipate glyoxylate-lyase (carboxylating), encoded by WP_014884627.1 or ECENHK_RS15530.
- glyoxylate + Water + Nicotinamide adenine dinucleotide -> 2 proton + Nicotinamide adenine dinucleotide - reduced + oxalate(2-) in the cytosol. Glyoxylate Oxidase, encoded by WP_014882024.1 or WP_014885162.1 or ECENHK_RS03105 or WP_014883694.1 or WP_014831506.1 or ECENHK_RS18625.
- Coenzyme A + proton + L-malate <-> Acetyl-CoA + glyoxylate + Water in the cytosol. Glyoxylate synthase, reversible (EC 2.3.3.9), encoded by 1211025.3.249_44.peg.
- Formate + Nicotinamide adenine dinucleotide -> Carbon dioxide + Nicotinamide adenine dinucleotide - reduced in the cytosol. Formate Dehydrogenase (EC 1.2.1.2), encoded by ECENHK_RS11615 or (ECENHK_RS11625 or ECENHK_RS11630) or ECENHK_RS11620 or ECENHK_RS13395 or (ECENHK_RS22175 or ECENHK_RS22170) or ECENHK_RS22185 or ECENHK_RS22180 or ECENHK_RS22165.
- proton + (S)-lactaldehyde + Nicotinamide adenine dinucleotide - reduced <-> (S)-propane-1,2-diol + Nicotinamide adenine dinucleotide in the cytosol. lacaldehyde reductase (S-propane-1,2-diol forming) (EC 1.1.1.77), no gene assigned.
- 2-phosphonatoglycolate(3-) + Water -> glycolate + hydrogenphosphate in the cytosol. Phosphoglycolate Phosphatase (EC 3.1.3.18), encoded by WP_014885522.1 or ECENHK_RS20865.
- 2-Hydroxy-3-oxopropanoate + proton + Nicotinamide adenine dinucleotide - reduced -> D-glycerate + Nicotinamide adenine dinucleotide in the cytosol. tartronate semialdehyde reductase irreversible, encoded by (WP_014885346.1 or ECENHK_RS19605) or (ECENHK_RS19605 or WP_014885346.1).
- ATP + D-glycerate -> D-Glycerate 2-phosphate + ADP + proton in the cytosol. Glycerate Kinase (EC 2.7.1.165, 2.7.1.31), encoded by ECENHK_RS16225 or WP_014883573.1 or ECENHK_RS09830.
- 2-Hydroxy-3-oxopropanoate + proton + Nicotinamide adenine dinucleotide phosphate - reduced <-> D-glycerate + Nicotinamide adenine dinucleotide phosphate in the cytosol. tartronate semialdehyde reductase, NADP (EC 1.1.1.60), encoded by (ECENHK_RS19605 or WP_014885346.1) or (ECENHK_RS19605 or WP_014885346.1).